Pathway: Benzoate degradation - Marinobacter sp. LQ44
KEGG pathway mlq00362
Organism: Marinobacter sp. LQ44 (Prokaryotes > Bacteria > other Gammaproteobacteria > Marinobacter)
Derived from the reference map by orthology, which does not show that the pathway is active here.
Class: Metabolism > Xenobiotics biodegradation and metabolism

## Catechol meta-cleavage, catechol => acetyl-CoA / 4-methylcatechol => propanoyl-CoA (module M00569, complete in this genome)
1. Catechol => 2-Hydroxymuconate semialdehyde. Catechol + Oxygen <=> 2-Hydroxymuconate semialdehyde (R00816, EC 1.13.11.2). Catalysed by catechol 2,3-dioxygenase: ASQ50_09230.
2. 2-Hydroxymuconate semialdehyde => 2-Hydroxymuconate. 2-Hydroxymuconate semialdehyde + NAD+ + H2O <=> 2-Hydroxymuconate + NADH + H+ (R02762, EC 1.2.1.85). Catalysed by aminomuconate-semialdehyde/2-hydroxymuconate-6-semialdehyde dehydrogenase: ASQ50_09225.
3. 2-Hydroxymuconate <=> gamma-Oxalocrotonate (R03966, EC 5.3.2.6). Catalysed by 4-oxalocrotonate tautomerase: ASQ50_02690, ASQ50_09195.
4. gamma-Oxalocrotonate => 2-Hydroxy-2,4-pentadienoate. gamma-Oxalocrotonate <=> 2-Hydroxy-2,4-pentadienoate + CO2 (R02602, EC 4.1.1.77). Catalysed by 2-oxo-3-hexenedioate decarboxylase: ASQ50_09200.
- Alternative to steps 2-4: 2-Hydroxymuconate semialdehyde => 2-Hydroxy-2,4-pentadienoate. 2-Hydroxy-2,4-pentadienoate + Formate <=> 2-Hydroxymuconate semialdehyde + H2O (R02604, EC 3.7.1.9). Catalysed by 2-hydroxymuconate-semialdehyde hydrolase: ASQ50_09220.
5. 2-Hydroxy-2,4-pentadienoate => 4-Hydroxy-2-oxopentanoate. 2-Hydroxy-2,4-pentadienoate + H2O <=> 4-Hydroxy-2-oxopentanoate (R02601, EC 4.2.1.80). Catalysed by 2-oxopent-4-enoate/cis-2-oxohex-4-enoate hydratase: ASQ50_09215.
6. 4-Hydroxy-2-oxopentanoate => Pyruvate + Acetaldehyde. Acetaldehyde + Pyruvate <=> 4-Hydroxy-2-oxopentanoate (R00750, EC 4.1.3.39). Catalysed by 4-hydroxy 2-oxovalerate aldolase: ASQ50_04355, ASQ50_09205.
7. Acetaldehyde <=> Acetyl-CoA. Acetaldehyde + CoA + NAD+ <=> Acetyl-CoA + NADH + H+ (R00228, EC 1.2.1.10). Catalysed by acetaldehyde dehydrogenase: ASQ50_09210.
8. New starting compound: 4-Methylcatechol => 2-Hydroxy-5-methyl-cis,cis-muconic semialdehyde. 4-Methylcatechol + Oxygen <=> 2-Hydroxy-5-methyl-cis,cis-muconic semialdehyde (R05295, EC 1.13.11.2). Catalysed by catechol 2,3-dioxygenase: ASQ50_09230.
9. 2-Hydroxy-5-methyl-cis,cis-muconic semialdehyde => 2-Hydroxy-5-methyl-cis,cis-muconate. 2-Hydroxy-5-methyl-cis,cis-muconic semialdehyde + NAD+ + H2O <=> 2-Hydroxy-5-methyl-cis,cis-muconate + NADH + H+ (R05353, EC 1.2.1.85). Catalysed by aminomuconate-semialdehyde/2-hydroxymuconate-6-semialdehyde dehydrogenase: ASQ50_09225.
10. 2-Hydroxy-5-methyl-cis,cis-muconate <=> 2-Oxo-5-methyl-cis-muconate (R05389, EC 5.3.2.6). Catalysed by 4-oxalocrotonate tautomerase: ASQ50_02690, ASQ50_09195.
11. 2-Oxo-5-methyl-cis-muconate => 2-Hydroxy-cis-hex-2,4-dienoate. 2-Oxo-5-methyl-cis-muconate <=> 2-Hydroxy-cis-hex-2,4-dienoate + CO2 (R05374, EC 4.1.1.77). Catalysed by 2-oxo-3-hexenedioate decarboxylase: ASQ50_09200.
- Alternative to steps 9-11: 2-Hydroxy-5-methyl-cis,cis-muconic semialdehyde => 2-Hydroxy-cis-hex-2,4-dienoate. 2-Hydroxy-5-methyl-cis,cis-muconic semialdehyde + H2O <=> Formate + 2-Hydroxy-cis-hex-2,4-dienoate (R05865, EC 3.7.1.9). Catalysed by 2-hydroxymuconate-semialdehyde hydrolase: ASQ50_09220.
12. 2-Hydroxy-cis-hex-2,4-dienoate => 4-Hydroxy-2-oxohexanoic acid. 2-Hydroxy-cis-hex-2,4-dienoate + H2O <=> 4-Hydroxy-2-oxohexanoic acid (R05864, EC 4.2.1.132). Catalysed by 2-oxopent-4-enoate/cis-2-oxohex-4-enoate hydratase: ASQ50_09215.
13. 4-Hydroxy-2-oxohexanoic acid => Pyruvate + Propanal. Reaction R05298. No gene is listed for this step.
14. Propanal => Propanoyl-CoA. Reaction R09097. No gene is listed for this step.

## Benzene degradation, benzene => catechol (module M00548, complete in this genome)
1. Benzene => Phenol. Benzene + Oxygen + NADH + H+ <=> Phenol + NAD+ + H2O (R10042, EC 1.14.13.244). Catalysed by phenol/toluene 2-monooxygenase (NADH) P3/A3: ASQ50_09250; phenol/toluene 2-monooxygenase (NADH) P1/A1: ASQ50_09260; phenol/toluene 2-monooxygenase (NADH) P2/A2: ASQ50_09255; phenol/toluene 2-monooxygenase (NADH) P4/A4: ASQ50_09245; phenol/toluene 2-monooxygenase (NADH) P5/A5: ASQ50_09240; phenol/toluene 2-monooxygenase (NADH) P0/A0: ASQ50_09265.
2. Phenol => Catechol. Phenol + Oxygen + NADH + H+ <=> Catechol + NAD+ + H2O (R10043, EC 1.14.13.244). Catalysed by phenol/toluene 2-monooxygenase (NADH) P3/A3: ASQ50_09250; phenol/toluene 2-monooxygenase (NADH) P1/A1: ASQ50_09260; phenol/toluene 2-monooxygenase (NADH) P2/A2: ASQ50_09255; phenol/toluene 2-monooxygenase (NADH) P4/A4: ASQ50_09245; phenol/toluene 2-monooxygenase (NADH) P5/A5: ASQ50_09240; phenol/toluene 2-monooxygenase (NADH) P0/A0: ASQ50_09265.

## Further reactions
- Cyclohexane-1-carboxylate => trans-4-Hydroxycyclohexanecarboxylate. Cyclohexane-1-carboxylate + 2 Reduced ferredoxin + Oxygen + 2 H+ <=> trans-4-Hydroxycyclohexanecarboxylate + 2 Oxidized ferredoxin + H2O (R13327, EC 1.14.15.40). Catalysed by 3-phenylpropionate/trans-cinnamate dioxygenase ferredoxin reductase component: ASQ50_08920; ferredoxin, 2Fe-2S: ASQ50_08935.
- 3-Oxoadipyl-CoA => Succinyl-CoA + Acetyl-CoA. Succinyl-CoA + Acetyl-CoA <=> CoA + 3-Oxoadipyl-CoA (R00829, EC 2.3.1.16). Catalysed by acetyl-CoA acyltransferase: fadA (ASQ50_02275), ASQ50_08495.
- 4-Hydroxybenzoyl-CoA => 4-Hydroxybenzoate. 4-Hydroxybenzoyl-CoA + H2O <=> 4-Hydroxybenzoate + CoA (R01301, EC 3.1.2.23). Catalysed by 4-hydroxybenzoyl-CoA thioesterase: ASQ50_20260.
- Pimeloyl-CoA => 6-Carboxyhex-2-enoyl-CoA. Pimeloyl-CoA + NAD+ <=> 6-Carboxyhex-2-enoyl-CoA + NADH + H+ (R05311, EC 1.3.1.62). Catalysed by pimeloyl-CoA dehydrogenase large subunit: ASQ50_08535; pimeloyl-CoA dehydrogenase small subunit: ASQ50_08540.
- 3-Hydroxypimeloyl-CoA => 3-Oxopimeloyl-CoA. 3-Hydroxypimeloyl-CoA + NAD+ <=> 3-Oxopimeloyl-CoA + NADH + H+ (R05305, EC 1.1.1.35). Catalysed by 3-hydroxyacyl-CoA dehydrogenase / enoyl-CoA hydratase / 3-hydroxybutyryl-CoA epimerase: ASQ50_03705; 3-hydroxyacyl-CoA dehydrogenase / enoyl-CoA hydratase / 3-hydroxybutyryl-CoA epimerase / enoyl-CoA isomerase: fadB (ASQ50_02280); 3-hydroxyacyl-CoA dehydrogenase: ASQ50_08500.
- 3-Oxopimeloyl-CoA => Glutaryl-CoA. 3-Oxopimeloyl-CoA + CoA <=> Glutaryl-CoA + Acetyl-CoA (R05586, EC 2.3.1.16). Catalysed by acetyl-CoA acyltransferase: fadA, ASQ50_08495.
- Glutaryl-CoA => Crotonoyl-CoA. Glutaryl-CoA + Electron-transferring flavoprotein <=> Crotonoyl-CoA + Reduced electron-transferring flavoprotein + CO2 (R02488, EC 1.3.8.6). Catalysed by glutaryl-CoA dehydrogenase: ASQ50_07525, ASQ50_08525.
- Crotonoyl-CoA => (S)-3-Hydroxybutanoyl-CoA. (S)-3-Hydroxybutanoyl-CoA <=> Crotonoyl-CoA + H2O (R03026, EC 4.2.1.17). Catalysed by 3-hydroxyacyl-CoA dehydrogenase / enoyl-CoA hydratase / 3-hydroxybutyryl-CoA epimerase: ASQ50_03705; 3-hydroxyacyl-CoA dehydrogenase / enoyl-CoA hydratase / 3-hydroxybutyryl-CoA epimerase / enoyl-CoA isomerase: fadB.
- Acetoacetyl-CoA => Acetyl-CoA. 2 Acetyl-CoA <=> CoA + Acetoacetyl-CoA (R00238, EC 2.3.1.16, 2.3.1.9). Catalysed by acetyl-CoA C-acetyltransferase: ASQ50_08495, ASQ50_03700, ASQ50_04770, ASQ50_07225, ASQ50_17530, ASQ50_18120; acetyl-CoA acyltransferase: fadA, ASQ50_08495.
- Glutaconyl-1-CoA => Crotonoyl-CoA. Glutaconyl-1-CoA <=> Crotonoyl-CoA + CO2 (R03028, EC 1.3.8.6, 7.2.4.5). Catalysed by carboxybiotin decarboxylase: ASQ50_03205.
- 3-Sulfocatechol => 2-Hydroxymuconate. 3-Sulfocatechol + Oxygen + H2O <=> 2-Hydroxymuconate + Sulfite (R07795, EC 1.13.11.2). Catalysed by catechol 2,3-dioxygenase: ASQ50_09230.

## Modules complete in this genome
- Benzene degradation, benzene => catechol (M00548)
- Catechol meta-cleavage, catechol => acetyl-CoA / 4-methylcatechol => propanoyl-CoA (M00569)
